One subsystem of Mycobacterium_tuberculosis_SEED_model (slillington/Mtb_inhibition), a genome-scale metabolic model of Mycobacterium tuberculosis: 3 reactions and 8 genes.
The model file names no subsystems; reactions are grouped by the subsystem or pathway that their identifiers have in BiGG, VMH, KEGG or MetaCyc, so a group may be only a fragment of its pathway.

1. (S)-3-Hydroxybutanoyl-CoA:NADP+ oxidoreductase, EC 1.1.1.157
   NADP + (S)-3-Hydroxybutyryl-CoA ⇌ NADPH + H+ + Acetoacetyl-CoA  (cytosol_0)
   Genes: (BKU49_RS02405 or WP_003402318.1) or (BKU49_RS02405 or WP_003402318.1)

2. Glutaconyl-1-CoA carboxy-lyase, EC 4.1.1.70, 7.2.4.e
   Glutaconyl-1-CoA ⇌ CO2 + Crotonyl-CoA  (cytosol_0)
   Genes: BKU49_RS04475 or WP_070894281.1

3. 4-Carboxymuconolactone carboxy-lyase, EC 4.1.1.44
   H+ + 4-Carboxymuconolactone → CO2 + 3-oxoadipate-enol-lactone  (cytosol_0)
   Genes: (WP_003918128.1 or BKU49_RS04030) or (BKU49_RS08405 or WP_003407990.1)

Subsystem: Benzoate degradation